Threonine and Homoserine Biosynthesis|Methionine Biosynthesis in an organism or community that the file does not name
Subsystem of TBepi4208Balanced (celawson87/reverseEcology), a genome-scale metabolic model of an organism or community that the file does not name. It holds 3 reactions and 2 genes.

1. L-Homoserine:NADP+ oxidoreductase (rxn01302), EC 1.1.1.3
   NADP + L-Homoserine ⇌ H+ + NADPH + L-Aspartate4-semialdehyde  (cytoplasm)
   Genes: kb|g.236069.CDS.304

2. L-Homoserine:NAD+ oxidoreductase (rxn01301), EC 1.1.1.3
   NAD + L-Homoserine ⇌ H+ + NADH + L-Aspartate4-semialdehyde  (cytoplasm)
   Genes: kb|g.236069.CDS.304

3. ATP:L-homoserine O-phosphotransferase (rxn01300), EC 2.7.1.39
   ATP + L-Homoserine ⇌ ADP + O-Phospho-L-homoserine  (cytoplasm)
   Genes: kb|g.236069.CDS.302

Genes: kb|g.236069.CDS.304, kb|g.236069.CDS.302